Pyruvate metabolism in an organism or community that the file does not name
Subsystem of Marino_base (Unsaif/metabolic_modelling_advancements), a genome-scale metabolic model of an organism or community that the file does not name. It holds 12 reactions and 19 genes.
The model file names no subsystems; reactions are grouped by the subsystem or pathway that their identifiers have in BiGG, VMH, KEGG or MetaCyc, so a group may be only a fragment of its pathway.

1. Acetate kinase, EC 2.7.2.15
   Acetate + ATP ⇌ Acetyl phosphate + ADP  (cytosol)
   Genes: WP_014576690.1 or WP_014576910.1

2. Phosphotransacetylase, EC 2.3.1.8
   Acetyl-CoA + Phosphate ⇌ Acetyl phosphate + CoA  (cytosol)
   Genes: WP_041645185.1

3. Acetyl-CoA synthetase, EC 6.2.1.1
   Acetate + ATP + CoA → Acetyl-CoA + AMP + Diphosphate  (cytosol)
   Genes: WP_014576305.1 or WP_014578928.1 or WP_014579284.1

4. Acetaldehyde dehydrogenase (acetylating), EC 1.2.1.10
   Acetaldehyde + CoA + NAD+ ⇌ Acetyl-CoA + H+ + NADH  (cytosol)
   Genes: WP_014576580.1 or WP_014579150.1

5. Aldose reductase (acetol)
   Acetol + H+ + NADPH → (S)-Propane-1,2-diol + NADP+  (cytosol)

6. (S)-Malate:(acceptor) oxidoreductase, EC 1.1.5.4
   FAD + L-Malate → FADH2 + Oxaloacetate  (cytosol)
   Genes: WP_014578336.1

7. Oxaloacetate decarboxylase, EC 4.1.1.3
   H+ + Oxaloacetate → CO2 + Pyruvate  (cytosol)
   Genes: WP_014579054.1 or WP_041646262.1

8. D-lactate dehydrogenase, EC 1.1.1.28
   D-Lactate + NAD+ ⇌ H+ + NADH + Pyruvate  (cytosol)

9. Pyruvate synthase
   CoA + 2 Flavodoxin semi oxidized + Pyruvate → Acetyl-CoA + CO2 + 2 Flavodoxin reduced + H+  (cytosol)
   Genes: WP_041645690.1

10. D-Lactaldehyde NAD+ oxidoreductase (glutathione-formylating)
   Reduced glutathione + D-Lactaldehyde + NAD+ ⇌ H+ + (R)-S-Lactoylglutathione + NADH  (cytosol)
   Genes: WP_014579063.1 or WP_014579132.1

11. Alcohol dehydrogenase  reverse rxn  acetaldehyde   ethanol, EC 1.1.1.71
   Acetaldehyde + H+ + NADH → Ethanol + NAD+  (cytosol)
   Genes: WP_014576813.1 or WP_041645229.1 or WP_041645626.1

12. Alcohol dehydrogenase (ethanol), EC 1.1.1.71
   Ethanol + NAD+ ⇌ Acetaldehyde + H+ + NADH  (cytosol)
   Genes: WP_014576813.1 or WP_014577373.1 or WP_014578345.1 or WP_014579063.1 or WP_014579132.1 or WP_041645229.1 or WP_041645626.1